One subsystem of Path2Models BMID000000141012, a genome-scale metabolic model of Aeromonas hydrophila subsp. hydrophila (strain ATCC 7966 / NCIB 9240): 6 reactions and 10 genes.
The model assigns no subsystems; reactions are grouped by the KEGG pathway of their KEGG reaction, so a group may be only a fragment of its pathway. Arrows are two-way because the pipeline did not curate directions.

- H2O + citraconate(2-) ⇌ D-erythro-3-methylmalate(2-) in the intracellular. R03898 (EC 4.2.1.35), encoded by leuD or leuC.
- NADH(2-) + CO(2) + 2-oxobutanoate ⇌ D-erythro-3-methylmalate(2-) + NAD(+) in the intracellular. (2R,3S)-3-methylmalate:NAD+ oxidoreductase (EC 1.1.1.85, 1.1.1.n5), encoded by leuB.
- H2O + citraconate(2-) ⇌ D-citramalate(2-) in the intracellular. (R)-2-Methylmalate hydro-lyase (EC 4.2.1.35), encoded by leuD or leuC.
- H(+) + 2 pyruvate ⇌ CO(2) + 2-acetyllactate in the intracellular. pyruvate:pyruvate acetaldehydetransferase (decarboxylating) (EC 2.2.1.6, 4.1.3.18), encoded by AHA_RS04470 or ilvN or alsS or ilvG.
- H(+) + 2-acetyllactate ⇌ CO(2) + (R)-acetoin in the intracellular. 2-Acetolactate carboxy-lyase (EC 4.1.1.5), encoded by budA.
- CoA + itaconate(2-) + ATP ⇌ itaconyl-CoA(5-) + ADP + phosphate in the intracellular. Itaconate:CoA ligase (ADP-forming) (EC 6.2.1.5), encoded by sucC or sucD.

Subsystem: C5-Branched dibasic acid metabolism